A KEGG organism pathway
Organism: Pseudomonas aeruginosa c7447m (Prokaryotes > Bacteria > other Gammaproteobacteria > Pseudomonas)
The steps and any description are KEGG's general ones. This genome's genes are matched to them by orthology.

Reaction sequence 1 (genes listed for only part of it)
1) UDP-N-acetyl-alpha-D-glucosamine => UDP-3-O-(3-hydroxytetradecanoyl)-N-acetylglucosamine. (3R)-3-Hydroxytetradecanoyl-[acyl-carrier protein] + UDP-N-acetyl-alpha-D-glucosamine <=> Acyl-carrier protein + UDP-3-O-(3-hydroxytetradecanoyl)-N-acetylglucosamine (R04567, EC 2.3.1.129). Catalysed by UDP-N-acetylglucosamine acyltransferase: lpxA (M802_3765).
2) UDP-3-O-(3-hydroxytetradecanoyl)-N-acetylglucosamine => UDP-3-O-(3-hydroxytetradecanoyl)-D-glucosamine. UDP-3-O-(3-hydroxytetradecanoyl)-N-acetylglucosamine + H2O <=> UDP-3-O-(3-hydroxytetradecanoyl)-D-glucosamine + Acetate (R04587, EC 3.5.1.108). Catalysed by UDP-3-O-[3-hydroxymyristoyl] N-acetylglucosamine deacetylase: lpxC (M802_4549).
3) UDP-3-O-(3-hydroxytetradecanoyl)-D-glucosamine => UDP-2,3-bis(3-hydroxytetradecanoyl)glucosamine. UDP-3-O-(3-hydroxytetradecanoyl)-D-glucosamine + (3R)-3-Hydroxytetradecanoyl-[acyl-carrier protein] <=> UDP-2,3-bis(3-hydroxytetradecanoyl)glucosamine + Acyl-carrier protein (R04550, EC 2.3.1.191). Catalysed by UDP-3-O-[3-hydroxymyristoyl] glucosamine N-acyltransferase: lpxD (M802_3767).
4) UDP-2,3-bis(3-hydroxytetradecanoyl)glucosamine => Lipid X. UDP-2,3-bis(3-hydroxytetradecanoyl)glucosamine + H2O <=> UMP + Lipid X (R04549, EC 3.6.1.54). Catalysed by UDP-2,3-diacylglucosamine hydrolase: lpxH (M802_1837).
5) UDP-2,3-bis(3-hydroxytetradecanoyl)glucosamine + Lipid X => Lipid A disaccharide. UDP-2,3-bis(3-hydroxytetradecanoyl)glucosamine + Lipid X <=> UDP + Lipid A disaccharide (R04606, EC 2.4.1.182). Catalysed by lipid-A-disaccharide synthase: lpxB (M802_3764).
6) Lipid A disaccharide => 2,3,2'3'-Tetrakis(3-hydroxytetradecanoyl)-D-glucosaminyl-1,6-beta-D-glucosamine 1,4'-bisphosphate. ATP + Lipid A disaccharide <=> ADP + 2,3,2'3'-Tetrakis(3-hydroxytetradecanoyl)-D-glucosaminyl-1,6-beta-D-glucosamine 1,4'-bisphosphate (R04657, EC 2.7.1.130). Catalysed by tetraacyldisaccharide 4'-kinase: lpxK (M802_3083).
7) 2,3,2'3'-Tetrakis(3-hydroxytetradecanoyl)-D-glucosaminyl-1,6-beta-D-glucosamine 1,4'-bisphosphate => 3-Deoxy-D-manno-octulosonyl-lipid IV(A). 2,3,2'3'-Tetrakis(3-hydroxytetradecanoyl)-D-glucosaminyl-1,6-beta-D-glucosamine 1,4'-bisphosphate + CMP-3-deoxy-D-manno-octulosonate <=> 3-Deoxy-D-manno-octulosonyl-lipid IV(A) + CMP (R04658, EC 2.4.99.12). Catalysed by 3-deoxy-D-manno-octulosonic-acid transferase: M802_5159.
8) 3-Deoxy-D-manno-octulosonyl-lipid IV(A) => KDO2-lipid IVA. 3-Deoxy-D-manno-octulosonyl-lipid IV(A) + CMP-3-deoxy-D-manno-octulosonate <=> KDO2-lipid IVA + CMP (R05074, EC 2.4.99.13). Catalysed by 3-deoxy-D-manno-octulosonic-acid transferase: M802_5159.
9) KDO2-lipid IVA => Lauroyl-KDO2-lipid IV(A). Dodecanoyl-[acyl-carrier protein] + KDO2-lipid IVA <=> Lauroyl-KDO2-lipid IV(A) + Acyl-carrier protein (R05146, EC 2.3.1.241). Catalysed by Kdo2-lipid IVA lauroyltransferase/acyltransferase: M802_11, lpxL (M802_3352).
10) Lauroyl-KDO2-lipid IV(A) => KDO2-lipid A. Reaction R05075. No gene is listed for this step.

Further reactions
  1-Dephospho-KDO2-lipid A => 1-PEtN-KDO2-lipid A. Phosphatidylethanolamine + 1-Dephospho-KDO2-lipid A <=> Diacylglycerol + 1-PEtN-KDO2-lipid A (R12202, EC 2.7.8.43). Catalysed by lipid A ethanolaminephosphotransferase: M802_2032, M802_3428.
  Undecaprenyl phosphate alpha-L-Ara4N + 2,3,2'3'-Tetrakis(3-hydroxytetradecanoyl)-D-glucosaminyl-1,6-beta-D-glucosamine 1,4'-bisphosphate => Lipid IIA. Undecaprenyl phosphate alpha-L-Ara4N + 2,3,2'3'-Tetrakis(3-hydroxytetradecanoyl)-D-glucosaminyl-1,6-beta-D-glucosamine 1,4'-bisphosphate <=> Lipid IIA + di-trans,poly-cis-Undecaprenyl phosphate (R09773, EC 2.4.2.43). Catalysed by 4-amino-4-deoxy-L-arabinose transferase: M802_3676.
  Lipid IVB => Deacyl-lipid IVB. Lipid IVB + H2O <=> Deacyl-lipid IVB + (R)-3-Hydroxymyristic acid (R12198, EC 3.1.1.-). Catalysed by lipid A 3-O-deacylase: M802_4814.
  Undecaprenyl phosphate alpha-L-Ara4N + Lipid IVB => Lipid IIB. Undecaprenyl phosphate alpha-L-Ara4N + Lipid IVB <=> Lipid IIB + di-trans,poly-cis-Undecaprenyl phosphate (R12207, EC 2.4.2.43). Catalysed by 4-amino-4-deoxy-L-arabinose transferase: M802_3676.
  2,3,2'3'-Tetrakis(3-hydroxytetradecanoyl)-D-glucosaminyl-1,6-beta-D-glucosamine 1,4'-bisphosphate => Deacyl-lipid IVA. 2,3,2'3'-Tetrakis(3-hydroxytetradecanoyl)-D-glucosaminyl-1,6-beta-D-glucosamine 1,4'-bisphosphate + H2O <=> Deacyl-lipid IVA + (R)-3-Hydroxymyristic acid (R12199, EC 3.1.1.-). Catalysed by lipid A 3-O-deacylase: M802_4814.
  Undecaprenyl phosphate alpha-L-Ara4N + KDO2-lipid A => alpha-Kdo-(2->4)-alpha-Kdo-(2->6)-[4-P-L-Ara4N]-lipid A. KDO2-lipid A + Undecaprenyl phosphate alpha-L-Ara4N <=> alpha-Kdo-(2->4)-alpha-Kdo-(2->6)-[4-P-L-Ara4N]-lipid A + di-trans,poly-cis-Undecaprenyl phosphate (R09781, EC 2.4.2.43). Catalysed by 4-amino-4-deoxy-L-arabinose transferase: M802_3676.
  KDO2-lipid A => KDO2-lipid A 1-(2-aminoethyl diphosphate). Phosphatidylethanolamine + KDO2-lipid A <=> Diacylglycerol + KDO2-lipid A 1-(2-aminoethyl diphosphate) (R11555, EC 2.7.8.43). Catalysed by lipid A ethanolaminephosphotransferase: M802_2032, M802_3428.
  KDO2-lipid A 1-(2-aminoethyl diphosphate) => KDO2-lipid A 1,4'-bis(2-aminoethyl diphosphate). Phosphatidylethanolamine + KDO2-lipid A 1-(2-aminoethyl diphosphate) <=> Diacylglycerol + KDO2-lipid A 1,4'-bis(2-aminoethyl diphosphate) (R11557, EC 2.7.8.43). Catalysed by lipid A ethanolaminephosphotransferase: M802_2032, M802_3428.
  KDO2-lipid A => (S)-2-Hydroxymyristate-modified lipid A. KDO2-lipid A + 2-Oxoglutarate + Oxygen <=> (S)-2-Hydroxymyristate-modified lipid A + Succinate + CO2 (R12210, EC 1.14.11.-). Catalysed by beta-hydroxylase: M802_4656, M802_964.
  Octadecanoyl-[acyl-carrier protein] + H. pylori KDO2-lipid IVA <=> Stearoyl-KDO2-lipid IVA + Acyl-carrier protein (R12193, EC 2.3.1.-). Catalysed by Kdo2-lipid IVA lauroyltransferase/acyltransferase: M802_11, lpxL.
  3-Deoxy-D-manno-octulosonyl-lipid IV(A) + CMP-3-deoxy-D-manno-octulosonate <=> Di[3-deoxy-D-manno-octulosonyl]-lipid IV(A) + CMP (R06285, EC 2.4.99.13). Catalysed by 3-deoxy-D-manno-octulosonic-acid transferase: M802_5159.

Other genes on the map
  rfaC (M802_5182): lipopolysaccharide heptosyltransferase I [K02841; EC 2.4.99.23]
  rfaF (M802_5183): lipopolysaccharide heptosyltransferase II [K02843; EC 2.4.99.24]
  rfaP (M802_5180): lipopolysaccharide core heptose(I) kinase rfaP [K02848; EC 2.7.1.235]
  cptA (M802_4661): phosphoethanolamine transferase CptA [K19353; EC 2.7.8.-]
  M802_5181: glycosyl transferases group 1 family protein [K02844; EC 2.4.1.-]
  M802_5170: O-Antigen ligase family protein [K02847; EC 2.4.99.26]

Compounds on the reference map, across all species
UDP-N-acetyl-alpha-D-glucosamine; Acyl-carrier protein; 3-Deoxy-D-manno-octulosonate; Octadecanoyl-[acyl-carrier protein]; CMP-3-deoxy-D-manno-octulosonate; UDP-2,3-bis(3-hydroxytetradecanoyl)glucosamine; UDP-3-O-(3-hydroxytetradecanoyl)-N-acetylglucosamine; Lipid X; 2,3,2'3'-Tetrakis(3-hydroxytetradecanoyl)-D-glucosaminyl-1,6-beta-D-glucosamine 1,4'-bisphosphate; Lipid A disaccharide; Dodecanoyl-[acyl-carrier protein]; Tetradecanoyl-[acp]; UDP-3-O-(3-hydroxytetradecanoyl)-D-glucosamine; 3-Deoxy-D-manno-octulosonyl-lipid IV(A); KDO2-lipid IVA; KDO2-lipid A; Lauroyl-KDO2-lipid IV(A); ADP-L-glycero-beta-D-manno-heptose; Undecaprenyl phosphate alpha-L-Ara4N; 4-O-Phospho-alpha-Kdo-(2->6)-lipid IVA; Lipid IIA; alpha-Kdo-(2->4)-alpha-Kdo-(2->6)-[4-P-L-Ara4N]-lipid A; (9Z)-Hexadec-9-enoyl-KDO2-lipid IV(A); KDO2-lipid A 1-diphosphate; PEtN-KDO2-lipid A; KDO2-lipid A 1-(2-aminoethyl diphosphate); KDO2-lipid A 1,4'-bis(2-aminoethyl diphosphate); Lipid IVB; Deacyl-lipid IVB; Deacyl-lipid IVA; H. pylori KDO2-lipid A; Palmitoleoyl-myristoyl-KDO2-lipid A; 3'-O-Deacylated KDO2-lipid A; C16-KDO2-lipid A; 1-Dephospho-KDO2-lipid A; 1-PEtN-KDO2-lipid A; 1-PEtN-KDO-lipid A; 4'-Dephosphorylated 1-PEtN-KDO-lipid A; H. pylori KDO-lipid A; Stearoyl-KDO2-lipid IVA; Lipid IIB; (S)-2-Hydroxymyristate-modified lipid A; H. pylori KDO2-lipid IVA

Name of this pathway: Lipopolysaccharide biosynthesis - Pseudomonas aeruginosa c7447m
KEGG pathway paec00540
Class: Metabolism > Glycan biosynthesis and metabolism

Lipopolysaccharide (LPS) is the major component of the outer membrane of Gram-negative bacteria consisting of three domains: a hydrophobic anchor called lipid A, a non-repeating core oligosaccharide (OS) and a repetitive glycan polymer called O-antigen or O-polysaccharide (O-PS). The enzymes for the biosynthesis of lipid A are well conserved among Gram-negative bacterial species. The core OS connecting lipid A with O-antigen is divided into inner and outer parts. Five core types, K-12 and R1-R4, are identified in Escherichia coli, with the common inner part composed of Kdo (ketodeoxyoctulosonic acid) and Hep (heptose) residues and the outer part made of various sugar residues. O-antigen is the most variable part used for serotyping of pathogenic Escherichia coli, where about 170 types are known. All three domains are involved in toxicity, pathogenicity, antimicrobial resistance and other activities.

Related pathways
  Amino sugar and nucleotide sugar metabolism; Biosynthesis of various nucleotide sugars
